Alanine, aspartate and glutamate metabolism in Streptococcus agalactiae serotype V (strain ATCC BAA-611 / 2603 V/R)
Subsystem of Path2Models BMID000000141805, a genome-scale metabolic model of Streptococcus agalactiae serotype V (strain ATCC BAA-611 / 2603 V/R). It holds 25 reactions and 37 genes.
The model assigns no subsystems; reactions are grouped by the KEGG pathway of their KEGG reaction, so a group may be only a fragment of its pathway. Arrows are two-way because the pipeline did not curate directions.

1. 5-phosphoribosylamine:diphosphate phospho-alpha-D-ribosyltransferase (glutamate-amidating) (MNXR55597_i), EC 2.4.2.14
   H2O + L-glutamine zwitterion + 5-phosphoribosyl diphosphate <-> diphosphate(3-) + 5-phosphonato-D-ribosylaminium(1-) + L-glutamate  (intracellular)
   Genes: SAG0026 or MetaCyc_GHVY_60_MONOMER
   KEGG R01072

2. hydrogen-carbonate:L-glutamine amido-ligase (ADP-forming, carbamate-phosphorylating) (MNXR33037_i), EC 6.3.5.5
   H2O + 2 ATP + L-glutamine zwitterion + bicarbonate <-> 2 H(+) + carbamoyl phosphate(2-) + 2 ADP + L-glutamate + phosphate  (intracellular)
   Genes: SAG1042 or SAG1043 or SAG1362 or SAG1363 or MetaCyc_GHVY_1458_MONOMER or MetaCyc_GHVY_1133_MONOMER or MetaCyc_GHVY_1134_MONOMER or MetaCyc_GHVY_1459_MONOMER
   KEGG R00575

3. carbamoyl-phosphate:L-aspartate carbamoyltransferase (MNXR856_i), EC 2.1.3.2
   H(+) + N-carbamoyl-L-aspartate(2-) + phosphate <-> carbamoyl phosphate(2-) + L-aspartate(1-)  (intracellular)
   Genes: SAG1044 or MetaCyc_GHVY_1135_MONOMER
   KEGG R01397

4. IMP:L-aspartate ligase (GDP-forming) (MNXR54990_i), EC 6.3.4.4
   H(+) + IMP(2-) + L-aspartate(1-) + GTP <-> 2 H(+) + GDP(2-) + N(6)-(1,2-dicarboxylatoethyl)-AMP(4-) + phosphate  (intracellular)
   Genes: SAG1818 or MetaCyc_GHVY_1914_MONOMER
   KEGG R01135

5. N6-(1,2-dicarboxyethyl)AMP AMP-lyase (fumarate-forming) (MNXR514_i), EC 4.3.2.2
   AMP + fumarate(2-) <-> N(6)-(1,2-dicarboxylatoethyl)-AMP(4-)  (intracellular)
   Genes: SAG0047 or MetaCyc_GHVY_81_MONOMER
   KEGG R01083

6. L-aspartate:ammonia ligase (AMP-forming) (MNXR844_i), EC 6.3.1.1, 6.3.5.4
   H(+) + diphosphate(3-) + AMP + L-asparagine zwitterion <-> NH4(+) + ATP + L-aspartate(1-)  (intracellular)
   Genes: SAG0450 or SAG1679 or MetaCyc_GHVY_540_MONOMER
   KEGG R00483

7. L-Asparagine amidohydrolase (MNXR842_i), EC 3.5.1.1, 3.5.1.38, 3.5.5.4
   NH4(+) + L-aspartate(1-) <-> L-asparagine zwitterion + H2O  (intracellular)
   Genes: SAG1679 or SAG0450 or MetaCyc_GHVY_1775_MONOMER
   KEGG R00485

8. L-aspartate:L-glutamine amido-ligase (AMP-forming) (MNXR33036_i), EC 6.3.5.4
   H2O + ATP + L-glutamine zwitterion + L-aspartate(1-) <-> H(+) + diphosphate(3-) + AMP + L-asparagine zwitterion + L-glutamate  (intracellular)
   Genes: SAG0450 or SAG1679
   KEGG R00578

9. L-Alanine:2-oxoglutarate aminotransferase (MNXR32635_i), EC 2.6.1.2
   pyruvate + L-glutamate <-> 2-oxoglutarate + L-alanine zwitterion  (intracellular)
   Genes: SAG1676 or MetaCyc_GHVY_1772_MONOMER
   KEGG R00258

10. L-Glutamate:NADP+ oxidoreductase (deaminating) (MNXR33333_i), EC 1.4.1.13, 1.4.1.2, 1.4.1.3, 1.4.1.4
   H2O + NADP(+) + L-glutamate <-> H(+) + NH4(+) + 2-oxoglutarate + NADPH  (intracellular)
   Genes: SAG1335 or MetaCyc_GHVY_1429_MONOMER
   KEGG R00248

11. L-glutamate:NAD+ oxidoreductase (deaminating) (MNXR32818_i), EC 1.4.1.2, 1.4.1.3, 1.4.1.4
   H2O + NAD(+) + L-glutamate <-> H(+) + NADH(2-) + NH4(+) + 2-oxoglutarate  (intracellular)
   Genes: SAG1335 or MetaCyc_GHVY_1429_MONOMER
   KEGG R00243

12. L-glutamate:NAD+ oxidoreductase (transaminating) (MNXR31608_i), EC 1.4.1.14
   H(+) + NADH(2-) + 2-oxoglutarate + L-glutamine zwitterion <-> NAD(+) + 2 L-glutamate  (intracellular)
   Genes: SAG1335
   KEGG R00093

13. L-Glutamate:ammonia ligase (ADP-forming) (MNXR32767_i), EC 6.3.1.2
   H(+) + L-glutamine zwitterion + ADP + phosphate <-> NH4(+) + ATP + L-glutamate  (intracellular)
   Genes: SAG1763 or MetaCyc_GHVY_1859_MONOMER
   KEGG R00253

14. L-glutamine:D-fructose-6-phosphate isomerase (deaminating) (MNXR37162_i), EC 2.6.1.16
   L-glutamine zwitterion + beta-D-fructofuranose 6-phosphate(2-) <-> 2-ammonio-2-deoxy-D-glucopyranose 6-phosphate(1-) + L-glutamate  (intracellular)
   Genes: SAG0944 or SAG0799 or MetaCyc_GHVY_1035_MONOMER
   KEGG R00768

15. L-Glutamine amidohydrolase (MNXR32746_i), EC 1.4.1.13, 1.4.7.1, 3.5.1.2, 3.5.1.38, 4.3.3.6, 6.3.5.4, 6.3.5.5
   H2O + L-glutamine zwitterion <-> NH4(+) + L-glutamate  (intracellular)
   Genes: SAG1763 or MetaCyc_GHVY_1458_MONOMER or MetaCyc_GHVY_1133_MONOMER or MetaCyc_GHVY_1134_MONOMER or MetaCyc_GHVY_1459_MONOMER
   KEGG R00256

16. L-Glutamate:NADP+ oxidoreductase (transaminating) (MNXR31609_i), EC 1.4.1.13
   H(+) + 2-oxoglutarate + L-glutamine zwitterion + NADPH <-> NADP(+) + 2 L-glutamate  (intracellular)
   Genes: SAG1335
   KEGG R00114

17. L-Aspartate:2-oxoglutarate aminotransferase (MNXR32641_i), EC 2.6.1.1
   oxaloacetate + L-glutamate <-> 2-oxoglutarate + L-aspartate(1-)  (intracellular)
   Genes: MetaCyc_GHVY_615_MONOMER
   KEGG R00355

18. L-Citrulline:L-aspartate ligase (AMP-forming) (MNXR783_i), EC 6.3.4.5
   H(+) + diphosphate(3-) + AMP + (N(omega)-L-arginino)succinate(1-) <-> L-citrulline zwitterion + ATP + L-aspartate(1-)  (intracellular)
   Genes: SAG0125 or MetaCyc_GHVY_179_MONOMER
   KEGG R01954

19. L-alanine:oxaloacetate aminotransferase (MNXR14595_i), EC 2.6.1.12
   pyruvate + L-aspartate(1-) <-> L-alanine zwitterion + oxaloacetate  (intracellular)
   Genes: SAG1676
   KEGG R00400

20. L-Alanine:glyoxylate aminotransferase (MNXR574_i), EC 2.6.1.44
   pyruvate + glycine <-> L-alanine zwitterion + glyoxylate  (intracellular)
   Genes: SAG1676
   KEGG R00369

21. L-Alanine:NAD+ oxidoreductase (deaminating) (MNXR621_i), EC 1.4.1.1
   H2O + L-alanine zwitterion + NAD(+) <-> H(+) + NADH(2-) + NH4(+) + pyruvate  (intracellular)
   Genes: SAG1676
   KEGG R00396

22. Succinate-semialdehyde:NAD+ oxidoreductase (MNXR4909_i), EC 1.2.1.16, 1.2.1.24
   2 H(+) + NADH(2-) + succinate(2-) <-> 4-oxobutanoate + H2O + NAD(+)  (intracellular)
   Genes: SAG1124
   KEGG R00713

23. Succinate-semialdehyde:NADP+ oxidoreductase (MNXR4910_i), EC 1.2.1.16, 1.2.1.79
   2 H(+) + succinate(2-) + NADPH <-> 4-oxobutanoate + H2O + NADP(+)  (intracellular)
   Genes: SAG1124
   KEGG R00714

24. Carbon-dioxide:ammonia ligase (ADP-forming,carbamate-phosphorylating) (MNXR6370_i), EC 6.3.4.16
   3 H(+) + carbamoyl phosphate(2-) + 2 ADP + phosphate <-> CO(2) + NH4(+) + H2O + 2 ATP  (intracellular)
   Genes: SAG2125 or SAG2167 or MetaCyc_GHVY_1458_MONOMER
   KEGG R00149

25. 2-(Nomega-L-arginino)succinate arginine-lyase (fumarate-forming) (MNXR782_i), EC 4.3.2.1
   L-argininium(1+) + fumarate(2-) <-> (N(omega)-L-arginino)succinate(1-)  (intracellular)
   Genes: SAG0126 or MetaCyc_GHVY_180_MONOMER
   KEGG R01086

Genes: SAG0026, MetaCyc_GHVY_60_MONOMER, SAG0047, MetaCyc_GHVY_81_MONOMER, SAG1818, MetaCyc_GHVY_1914_MONOMER, SAG1042, SAG1043, SAG1362, SAG1363, MetaCyc_GHVY_1458_MONOMER, MetaCyc_GHVY_1133_MONOMER, MetaCyc_GHVY_1134_MONOMER, MetaCyc_GHVY_1459_MONOMER, SAG1044, MetaCyc_GHVY_1135_MONOMER, SAG0450, SAG1679, MetaCyc_GHVY_540_MONOMER, MetaCyc_GHVY_1775_MONOMER, SAG0125, MetaCyc_GHVY_179_MONOMER, SAG0126, MetaCyc_GHVY_180_MONOMER, SAG1676, MetaCyc_GHVY_1772_MONOMER, SAG1124, SAG1335, MetaCyc_GHVY_1429_MONOMER, SAG1763, MetaCyc_GHVY_1859_MONOMER, SAG0944, SAG0799, MetaCyc_GHVY_1035_MONOMER, SAG2125, SAG2167, MetaCyc_GHVY_615_MONOMER